NP_bin_63_pep (JianfengLiu1/Biohydrogen_GEMs_iMeta), a genome-scale metabolic model of an organism or community that the file does not name: subsystems with one or two reactions
The model file names no subsystems; reactions are grouped by the subsystem or pathway that their identifiers have in BiGG, VMH, KEGG or MetaCyc, so a group may be only a fragment of its pathway.

Central Metabolism
- 3-Hydroxypropanal + H+ + NADH <-> 1,3-Propanediol + NAD+ in the cytosol. 1,3-propanediol dehydrogenase (EC 1.1.1.202), encoded by NP_bin_63_GM001559.
- Myo-Inositol + NAD+ -> 2-Inosose + H+ + NADH in the cytosol. Inositol 2-dehydrogenase (EC 1.1.1.18), encoded by NP_bin_63_GM001354.

Pantothenate and CoA biosynthesis
- 2-Dehydropantoate <-> 3-Methyl-2-oxobutanoate + Formaldehyde in the cytosol. 2-dehydropantoate formaldehyde-lyase (3-methyl-2-oxobutanoate-forming) (EC 2.1.2.11, 4.1.2.12), no gene assigned.

Alanine, aspartate and glutamate metabolism
- 2-Oxoglutarate + Beta-Alanine <-> L-Glutamate + Malonate semialdehyde in the cytosol. 3-Aminopropanoate 2-oxoglutarate aminotransferase, no gene assigned.
- 4-Aminobutanoate + Pyruvate -> L-Alanine + Succinic semialdehyde in the cytosol. A4PA, no gene assigned.

Murein Recycling
- L-alanine-D-glutamate-meso-2,6-diaminoheptanedioate [periplasm] + ATP [cytosol] + H2O [cytosol] -> L-alanine-D-glutamate-meso-2,6-diaminoheptanedioate [cytosol] + ADP [cytosol] + H+ [cytosol] + Phosphate [cytosol]. Tripeptide (LalaDgluMdap) transport via ABC system (periplasm), encoded by NP_bin_63_GM001585.
- L-alanine-D-glutamate-meso-2,6-diaminoheptanedioate + ATP + UDP-N-acetylmuramate -> ADP + H+ + Phosphate + UDP-N-acetylmuramoyl-L-alanyl-D-gamma-glutamyl-meso-2,6-diaminopimelate in the cytosol. UDP-N-acetylmuramate:L-alanyl-gamma-D-glutamyl-meso-diaminopimelate ligase, no gene assigned.

Membrane Lipid Metabolism
- 2 Acetyl-CoA <-> Acetoacetyl-CoA + CoA in the cytosol. Acetyl-CoA C-acetyltransferase (EC 2.3.1.9), encoded by NP_bin_63_GM000758.

Riboflavin metabolism
- FMN C17H19N4O9P + H2O -> Phosphate + Riboflavin C17H20N4O6 in the cytosol. Acid phosphatase (FMN) (EC 3.1.3.102, 3.1.3.2), encoded by NP_bin_63_GM001679.
- 2 5 Diamino 6 hydroxy 4 5 phosphoribosylamino pyrimidine + H2O + H+ -> 5-Amino-6-(5'-phosphoribosylamino)uracil + Ammonium in the cytosol. Diaminohydroxyphosphoribosylaminopyrimidine deaminase, encoded by NP_bin_63_GM001546.

Propanoate metabolism
- ATP + CoA + Propionate (n-C3:0) -> AMP + Propanoyl-CoA + Diphosphate in the cytosol. Acetyl-CoA synthase (propionate) (EC 6.2.1.17), encoded by NP_bin_63_GM001792.

Alternate Carbon, Butanediol Metabolism
- R Acetoin + CoA + NAD+ -> Acetaldehyde + Acetyl-CoA + H+ + NADH in the cytosol. Acetoin dehydrogenase, encoded by NP_bin_63_GM000936 or NP_bin_63_GM001644.

IMP Biosynthesis
- 5-amino-1-(5-phospho-D-ribosyl)imidazole + CO2 <-> 5-amino-1-(5-phospho-D-ribosyl)imidazole-4-carboxylate + H+ in the cytosol. Phosphoribosylaminoimidazole carboxylase (EC 4.1.1.21), encoded by NP_bin_63_GM001144.

Glycine, serine and threonine metabolism
- Glycine + H+ + Succinyl-CoA <-> 5-Amino-4-oxopentanoate + CO2 + CoA in the cytosol. ALAS, no gene assigned.

Ubiquinone Biosynthesis
- 2-Demethylmenaquinone 8 + S-Adenosyl-L-methionine + H+ -> S-Adenosyl-L-homocysteine + Menaquinol 8 in the cytosol. S-adenosylmethione:2-demthylmenaquinone methyltransferase (menaquinone 8), no gene assigned.

Alanine and Aspartate Metabolism
- L-Asparagine + H2O -> L-Aspartate + Ammonium in the cytosol. L-asparaginase (EC 3.5.1.1, 3.5.1.38, 3.5.5.4), encoded by NP_bin_63_GM001784.
- L-Aspartate + ATP + L-Glutamine + H2O -> AMP + L-Asparagine + L-Glutamate + H+ + Diphosphate in the cytosol. Asparagine synthase (glutamine-hydrolysing) (EC 6.3.5.4), encoded by NP_bin_63_GM000845.

Nicotinate and nicotinamide metabolism
- L-Aspartate + NAD+ -> 2 H+ + Iminoaspartate + NADH in the cytosol. L-aspartate oxidase (EC 1.4.1.21), encoded by NP_bin_63_GM001397.

ROS Detoxification
- 2 Hydrogen peroxide -> 2 H2O + O2 in the cytosol. Catalase (EC 1.11.1.21, 1.11.1.6), encoded by NP_bin_63_GM001593.
- 2 H+ + 2 Superoxide anion -> Hydrogen peroxide + O2 in the cytosol. Superoxide dismutase (EC 1.15.1.1), encoded by NP_bin_63_GM000097.

Secondary transporters
- Calcium [cytosol] + Sodium [extracellular space] <-> Calcium [extracellular space] + Sodium [cytosol]. CAt6, encoded by NP_bin_63_GM000479 or NP_bin_63_GM000626.
- Chorismate [extracellular space] + H+ [extracellular space] -> Chorismate [cytosol] + H+ [cytosol]. Chorismate transport inout via proton symport, no gene assigned.

Oxidoreduction of electron transfer metabolites
- Carbon monoxide + Oxidized ferredoxin + H2O -> CO2 + Reduced ferredoxin + 2 H+ in the cytosol. CO2FO, encoded by NP_bin_63_GM000452 or NP_bin_63_GM001263.

Transport, Outer Membrane
- Carbon monoxide [extracellular space] <-> Carbon monoxide [periplasm]. Co transport via diffusion (extracellular to periplasm), spontaneous (no gene).

Nucleotide Metabolism
- ATP + Ammonium + UTP -> ADP + CTP + 2 H+ + Phosphate in the cytosol. CTP synthase  NH3 (EC 6.3.4.2), encoded by NP_bin_63_GM000852.
- 5-Methylcytosine + H2O + H+ -> Ammonium + Thymine in the cytosol. 5-Methylcytosine aminohydrolase (EC 3.5.4.1), no gene assigned.

One carbon pool by folate
- 7,8-Dihydrofolate + H+ + NADH -> NAD+ + 5,6,7,8-Tetrahydrofolate in the cytosol. Dihydrofolate reductase (NAD+) (EC 1.5.1.3), no gene assigned.

Folate biosynthesis
- Dihydroneopterin -> 2 Amino 4 hydroxy 6 hydroxymethyl 7 8 dihydropteridine + Glycolaldehyde in the cytosol. Dihydroneopterin aldolase, no gene assigned.
- 2 Amino 4 hydroxy 6 hydroxymethyl 7 8 dihydropteridine + 4-Aminobenzoate -> Dihydropteroate + H2O in the cytosol. Dihydropteroate synthase, no gene assigned.

Alternate Carbon and Nitrogen source, D Amino acids Metabolism
- L-Methionine <-> D-Methionine in the cytosol. Methionine racemase, no gene assigned.

NAD Metabolism
- Deamino-NAD+ + H2O -> AMP + 2 H+ + Nicotinate D-ribonucleotide in the cytosol. Deamino-NAD+ nucleotidohydrolase (EC 3.6.1.22, 3.6.1.9), encoded by NP_bin_63_GM000497.
- ATP + Deamino-NAD+ + L-Glutamine + H2O -> AMP + L-Glutamate + H+ + NAD+ + Diphosphate in the cytosol. Nicotinate-mononucleotide adenylyltransferase (EC 6.3.5.1), encoded by NP_bin_63_GM001304.

Polyprenyl Metabolism
- Farnesyl diphosphate + 7 Isopentenyl diphosphate -> All trans Decaprenyl diphosphate + 7 Diphosphate in the cytosol. Decaprenyl synthase (EC 2.5.1.91), encoded by NP_bin_63_GM001549.
- All trans Decaprenyl diphosphate + Isopentenyl diphosphate + H+ -> Diphosphate + Undecaprenyl diphosphate in the cytosol. Undecaprenyl-diphosphate synthase, encoded by NP_bin_63_GM001549.

Fatty Acid Degradation
- ATP + CoA + Tetradecanoate (n-C14:0) -> AMP + Diphosphate + Tetradecanoyl-CoA (n-C14:0CoA) in the cytosol. Fatty acid  CoA ligase  tetradecanoate, encoded by NP_bin_63_GM001350.

Fructose and mannose metabolism
- D-Fructose 1-phosphate <-> Dihydroxyacetone phosphate + D-Glyceraldehyde in the cytosol. D Fructose 1 phosphate D glyceraldehyde 3 phosphate lyase (EC 4.1.2.13), encoded by NP_bin_63_GM001499.
- D-Fructose 6-phosphate + ITP -> D-Fructose 1,6-bisphosphate + H+ + IDP in the cytosol. ID6P, no gene assigned.

Methane metabolism
- Formate + NAD+ -> CO2 + NADH in the cytosol. Formate dehydrogenase (EC 1.2.1.2), encoded by NP_bin_63_GM000615 or NP_bin_63_GM000728 or (NP_bin_63_GM000615 and NP_bin_63_GM000728) or (NP_bin_63_GM000615 and NP_bin_63_GM001769).

Iron uptake and metabolism
- Iron (Fe3+) + Pyoverdine P putida specific <-> Ferrypyoverdine P putida KT2440 specific in the extracellular space. Ferripyoverdine complex formation  P putida KT2440 specific, spontaneous (no gene).

Glycerophospholipid metabolism
- Dihydroxyacetone phosphate + H+ + NADH <-> Glycerol 3-phosphate + NAD+ in the cytosol. Glycerol 3 phosphate dehydrogenase  NAD (EC 1.1.1.8, 1.1.1.94), encoded by NP_bin_63_GM001030.

Nitrogen metabolism
- 2-Oxoglutarate + 2 Reduced ferredoxin + L-Glutamine + 2 H+ -> 2 Oxidized ferredoxin + 2 L-Glutamate in the cytosol. L-glutamate ferredoxin oxidoreductase (EC 1.4.7.1), no gene assigned.

Putative Transporters
- 4-Aminobutanoate [cytosol] + L-Glutamate [extracellular space] <-> 4-Aminobutanoate [extracellular space] + L-Glutamate [cytosol]. 4-aminobutyrate/glutamate antiport, no gene assigned.

Glutathione metabolism
- 2 Reduced glutathione + Hydrogen peroxide -> Oxidized glutathione + 2 H2O in the cytosol. Glutathione peridoxase (EC 1.11.1.9), encoded by NP_bin_63_GM001628.

Hydrogen production
- H+ + NADPH <-> Hydrogen + NADP+ in the cytosol. Bidirectional [NiFe] Hydrogenase (EC 1.12.1.3, 1.12.1.5), encoded by NP_bin_63_GM000988.

Cholesterol metabolism
- Acetoacetyl-CoA + Acetyl-CoA + H2O -> CoA + H+ + Hydroxymethylglutaryl CoA in the cytosol. Hydroxymethylglutaryl CoA synthase (EC 2.3.3.10), encoded by NP_bin_63_GM000760.

Energy Metabolism
- Hydrogen [cytosol] + 2 H+ [cytosol] + Menaquinone 8 [cytosol] -> 2 H+ [extracellular space] + Menaquinol 8 [cytosol]. Hydrogenase (menaquinone8: 2 protons), encoded by NP_bin_63_GM000863.

Citrate cycle (TCA cycle)
- Isocitrate + NAD+ <-> 2-Oxoglutarate + CO2 + NADH in the cytosol. Isocitrate dehydrogenase (NAD) (EC 1.1.1.286, 1.1.1.41), encoded by NP_bin_63_GM001139.

Stickland Reaction
- (S)-3-Methyl-2-oxopentanoate + L-Glutamate <-> 2-Oxoglutarate + L-Isoleucine in the cytosol. Branched-chain-amino-acid transaminase, encoded by NP_bin_63_GM001676.

Carbohydrates and related molecules
- 2-Inosose + ATP -> ADP + Dihydroxyacetone phosphate + 2 H+ + Malonate semialdehyde in the cytosol. Inositol catabolic reactions  lumped, no gene assigned.

Channel-type facilitator
- H+ [extracellular space] + Potassium [cytosol] -> H+ [cytosol] + Potassium [extracellular space]. Potassium transport out via proton antiport, encoded by NP_bin_63_GM000036.
- Zinc [extracellular space] -> Zinc [cytosol]. Cation Diffusion Facilitator (Cdf) Tcdb:2.A.4.2.3, encoded by NP_bin_63_GM001170.

Inositol phosphate metabolism
- D-Glucose 6-phosphate -> 1D-myo-Inositol 1-phosphate in the cytosol. Myo Inositol 1 phosphate synthase (EC 5.5.1.4), encoded by NP_bin_63_GM001598.

ATP-driven transport
- ATP [cytosol] + H2O [cytosol] + Sodium [extracellular space] -> ADP [cytosol] + H+ [cytosol] + Sodium [cytosol] + Phosphate [cytosol]. NAabc, encoded by NP_bin_63_GM000183.

Purine metabolism
- ATP + IDP <-> ADP + ITP in the cytosol. Nucleoside diphosphate kinase  ATPIDP (EC 2.7.4.6), encoded by NP_bin_63_GM000123.
- Reduced FMN + GTP -> DGTP + FMN C17H19N4O9P + H2O in the cytosol. RNTR2_2, no gene assigned.

Other
- H+ + Ammonia <-> Ammonium in the cytosol. Ammomnium proton dissociation, spontaneous (no gene).

Biomass and maintenance functions
- ATP + H2O -> ADP + H+ + Phosphate in the cytosol. Nucleoside-triphosphatase (ATP) (EC 3.6.1.15, 3.6.1.3, 3.6.1.5, 3.6.1.8, 3.6.3.1, 3.6.3.10, 3.6.3.11, 3.6.3.12, 3.6.3.14, 3.6.3.15, 3.6.3.16, 3.6.3.17, 3.6.3.18, 3.6.3.19, 3.6.3.2, 3.6.3.20, 3.6.3.21, 3.6.3.22, 3.6.3.23, 3.6.3.24, 3.6.3.25, 3.6.3.26, 3.6.3.27, 3.6.3.28, 3.6.3.29, 3.6.3.3, 3.6.3.30, 3.6.3.31, 3.6.3.32, 3.6.3.33, 3.6.3.34, 3.6.3.35, 3.6.3.36, 3.6.3.37, 3.6.3.38, 3.6.3.39, 3.6.3.4, 3.6.3.40, 3.6.3.41, 3.6.3.42, 3.6.3.43, 3.6.3.44, 3.6.3.46, 3.6.3.47, 3.6.3.48, 3.6.3.49, 3.6.3.5, 3.6.3.50, 3.6.3.51, 3.6.3.52, 3.6.3.53, 3.6.3.54, 3.6.3.6, 3.6.3.7, 3.6.3.8, 3.6.3.9, 3.6.4.1, 3.6.4.10, 3.6.4.11, 3.6.4.12, 3.6.4.13, 3.6.4.2, 3.6.4.3, 3.6.4.4, 3.6.4.5, 3.6.4.6, 3.6.4.7, 3.6.4.8, 3.6.4.9), encoded by NP_bin_63_GM000860 or NP_bin_63_GM001671.
- ATP + H2O -> ADP + H+ + Phosphate in the cytosol. ATP maintenance requirement (EC 3.6.1.15, 3.6.1.3, 3.6.1.5), no gene assigned.

TCA cycle
- ATP + Bicarbonate + Pyruvate -> ADP + H+ + Oxaloacetate + Phosphate in the cytosol. Pyruvate carboxylase (EC 6.4.1.1), encoded by NP_bin_63_GM001326 and NP_bin_63_GM001599.

Anaplerotic Reactions
- H2O + Diphosphate -> H+ + 2 Phosphate in the cytosol. Inorganic diphosphatase (EC 3.6.1.1), encoded by NP_bin_63_GM000563.

Nucleotides and nucleic acids
- ATP + N2-Formyl-N1-(5-phospho-D-ribosyl)glycinamide + L-Glutamine + H2O -> ADP + 2-(Formamido)-N1-(5-phospho-D-ribosyl)acetamidine + L-Glutamate + 2 H+ + Phosphate in the cytosol. Phosphoribosylformylglycinamidine synthase (EC 6.3.5.3), encoded by NP_bin_63_GM000373.

Translation
- Alpha-D-Ribose 5-phosphate + Uracil -> H2O + Pseudouridine 5 phosphate in the cytosol. Pseudouridylate synthase, no gene assigned.

PEP-dependent transporter
- H2O [cytosol] + Phosphoenolpyruvate [cytosol] + UDP-N-acetyl-3-O-(1-carboxyvinyl)-D-glucosamine [extracellular space] -> 3 H+ [cytosol] + Phosphate [cytosol] + Pyruvate [cytosol] + UDP-N-acetyl-3-O-(1-carboxyvinyl)-D-glucosamine [cytosol]. UACCpts, no gene assigned.

Aminosugar metabolism
- H2O + UDP-N-acetyl-D-glucosamine <-> N-Acetyl-D-mannosamine + H+ + UDP in the cytosol. UDP-N-acetyl-D-glucosamine 2-epimerase (Hydrolysis) (EC 3.2.1.183, 5.1.3.14, 5.1.3.7), encoded by NP_bin_63_GM001440.

Amino sugar and nucleotide sugar metabolism
- H+ + NADH + UDP-N-acetyl-3-O-(1-carboxyvinyl)-D-glucosamine -> NAD+ + UDP-N-acetylmuramate in the cytosol. UAGHD, no gene assigned.